339862.0 (lanl/friendlyNets): Phenylalanine, tyrosine and tryptophan biosynthesis
Organism: Desulfosporosinus youngiae
18 reactions and 22 genes.
The model file names no subsystems; reactions are grouped by the subsystem or pathway that their identifiers have in BiGG, VMH, KEGG or MetaCyc, so a group may be only a fragment of its pathway.

reaction | equation | compartment | EC | gene rule | PMID
ATP:shikimate 3-phosphotransferase | Shikimate + ATP => 3-phosphoshikimate + ADP + H+ | cytosol | 2.7.1.71 | EHQ88069.1 | -
Phosphoenolpyruvate:3-phosphoshikimate 5-O-(1-carboxyvinyl)-transferase | Phosphoenolpyruvate + 3-phosphoshikimate <=> Phosphate + 5-O--1-Carboxyvinyl-3-phosphoshikimate | cytosol | 2.5.1.19 | EHQ88177.1 | -
5-O-(1-Carboxyvinyl)-3-phosphoshikimate phosphate-lyase (chorismate-forming) | 5-O--1-Carboxyvinyl-3-phosphoshikimate => Phosphate + Chorismate | cytosol | 4.2.3.5 | EHQ88068.1 | -
Chorismate pyruvate-lyase (amino-accepting) | Chorismate + L-Glutamine => Anthranilate + Pyruvate + L-Glutamate + H+ | cytosol | 4.1.3.27 | EHQ88551.1 and EHQ88552.1 | -
N-(5-Phospho-D-ribosyl)anthranilate:pyrophosphate phosphoribosyl-transferase | Anthranilate + PRPP => PPi + H+ + N-5-phosphoribosyl-anthranilate | cytosol | 2.4.2.18 | EHQ88553.1 | -
N-(5-Phospho-beta-D-ribosyl)anthranilate ketol-isomerase | N-5-phosphoribosyl-anthranilate <=> 1-(2-carboxyphenylamino)-1-deoxyribulose 5-phosphate | cytosol | 5.3.1.24 | EHQ88555.1 | -
1-(2-Carboxyphenylamino)-1-deoxy-D-ribulose-5-phosphate carboxy-lyase(cyclizing) | H+ + 1-(2-carboxyphenylamino)-1-deoxyribulose 5-phosphate => H2O + CO2 + Indoleglycerol phosphate | cytosol | 4.1.1.48 | EHQ88554.1 | -
(1S,2R)-1-C-(indol-3-yl)glycerol 3-phosphate D-glyceraldehyde-3-phosphate-lyase | Indoleglycerol phosphate <=> Glyceraldehyde3-phosphate + indol | cytosol | 4.1.2.8, 4.2.1.20 | (EHQ88052.1 or EHQ88579.1) and EHQ88580.1 | -
L-serine hydro-lyase (adding indole; L-tryptophan-forming) | L-Serine + indol => L-Tryptophan + H2O | cytosol | 4.2.1.122, 4.2.1.20 | (EHQ88052.1 or EHQ88579.1) and EHQ88580.1 | -
Chorismate pyruvatemutase | Chorismate => Prephenate | cytosol | 5.4.99.5 | EHQ88171.1 or EHQ90236.1 | -
Prephenate:NAD+ oxidoreductase(decarboxylating) | Prephenate + NAD => p-hydroxyphenylpyruvate + NADH + CO2 | cytosol | 1.3.1.12 | EHQ88177.1 or EHQ88176.1 | -
Prephenate:NADP+ oxidoreductase(decarboxylating) | NADP + Prephenate => NADPH + CO2 + p-hydroxyphenylpyruvate | cytosol | 1.3.1.13 | EHQ88176.1 | -
prephenate hydro-lyase (decarboxylating; phenylpyruvate-forming) | H+ + Prephenate => Phenylpyruvate + H2O + CO2 | cytosol | 4.2.1.51, 4.2.1.91 | EHQ90236.1 | -
chorismate pyruvate-lyase (amino-accepting; anthranilate-forming) | NH3 + Chorismate => H2O + Pyruvate + H+ + Anthranilate | cytosol | 4.1.3.27 | EHQ88551.1 and EHQ88552.1 | -
Shikimate:NADP+ 3-oxidoreductase | NADP + Shikimate <=> 3-Dehydroshikimate + NADPH + H+ | cytosol | 1.1.1.25, 1.1.1.282 | EHQ88066.1 | -
Phosphoenolpyruvate:D-erythrose-4-phosphate C-(1-carboxyvinyl)transferase (phosphate hydrolysing, 2-carboxy-2-oxoethyl-forming) | H2O + Phosphoenolpyruvate + D-Erythrose4-phosphate => Phosphate + DAHP | cytosol | 2.5.1.54, 4.1.2.15 | EHQ90471.1 and (EHQ88175.1 or EHQ88172.1 or EHQ90882.1 or EHQ87976.1) | -
2-Dehydro-3-deoxy-D-arabino-heptonate 7-phosphate phosphate-lyase (cyclyzing) | DAHP => 5-Dehydroquinate + Phosphate | cytosol | 4.2.3.4 | EHQ88070.1 | -
3-Dehydroquinate hydro-lyase | 5-Dehydroquinate => H2O + 3-Dehydroshikimate | cytosol | 4.2.1.10 | EHQ88083.1 | -